One subsystem of Cryptococcus_gattii_wm276_gca_000185945.ASM18594v1-O--164.20841096253662 (zoey-rw/soil_microbe_GEMs), a genome-scale metabolic model of Cryptococcus gattii WM276: 5 reactions and 4 genes.
The model file names no subsystems; reactions are grouped by the subsystem or pathway that their identifiers have in BiGG, VMH, KEGG or MetaCyc, so a group may be only a fragment of its pathway.

reaction | equation | compartment | EC | gene rule | PMID
4-methyl-2-oxopentanoate:ferredoxin oxidoreductase (decarboxylating) (1.2.7.7) | 4-methyl-2-oxopentanoate + coenzyme A(4-) + NADP(3-) → isovaleryl-CoA(4-) + NADPH(4-) + CO2 | mitochondrion | 1.2.7.7 | - | -
3-methylbutanoyl-CoA:electron-transfer flavoprotein 2.3-oxidoreductase (1.3.8.4|1.3.8.7) | FAD(3-) + H+ + isovaleryl-CoA(4-) ⇌ (2E)-3-methylbutenoyl-CoA + FADH2(2-) | mitochondrion | 1.3.8.4, 1.3.8.7 | ADV19614 | -
3-Methylcrotonoyl-CoA:carbon-dioxide ligase (ADP-forming) (6.4.1.4) | (2E)-3-methylbutenoyl-CoA + ATP(4-) + hydrogencarbonate → trans-3-methylglutaconyl-CoA(5-) + ADP(3-) + H+ + phosphate | mitochondrion | 6.4.1.4 | ADV20893 | -
(S)-3-Hydroxy-3-methylglutaryl-CoA hydro-lyase (trans-3-methylglutaconyl-CoA-forming) (4.2.1.18) | (S)-3-hydroxy-3-methylglutaryl-CoA ⇌ trans-3-methylglutaconyl-CoA(5-) + H2O | mitochondrion | 4.2.1.18 | ADV20344 | -
L-Leucine:2-oxoglutarate aminotransferase (2.6.1.6|2.6.1.42|2.6.1.67) | 4-methyl-2-oxopentanoate + L-glutamate ⇌ 2-oxoglutarate + L-leucine zwitterion | mitochondrion | 2.6.1.6, 2.6.1.42, 2.6.1.67 | ADV25695 | -

Subsystem: Valine, leucine and isoleucine degradation